AGORA2 Salmonella enterica subsp enterica serovar Agona str 43 E 09: Fructose and mannose metabolism
Organism: Salmonella enterica subsp enterica serovar Agona str 43 E 09
29 reactions and 59 genes.

1. alpha-D-mannosyl-3-phosphoglycerate phosphohydrolase
   2-(alpha-D-Mannosyl)-3-phosphoglycerate + H2O <-> H+ + 2(alpha-D-Mannosyl)-D-glycerate + phosphate  (cytosol)
   Genes: WP_000127031.1

2. D-Fructose 2-phosphate phosphatase
   beta-D-Fructose 2-phosphate + H2O <-> D-Fructose + H+ + phosphate  (cytosol)
   Genes: WP_000830109.1

3. Hexokinase (D-Fructose:ATP), EC 2.7.1.1, 2.7.1.4
   ATP + D-Fructose -> ADP + D-Fructose 6-phosphate + H+  (cytosol)
   Genes: WP_001219283.1 or SA43_RS27430

4. ADP:D-fructose-6-phosphate 1-phosphotransferase
   ADP + D-Fructose 6-phosphate <-> AMP + D-Fructose 1,6-bisphosphate + H+  (cytosol)
   Genes: WP_001520529.1 or SA43_RS13770 or SA43_RS24595 or WP_000350272.1 or WP_000844730.1

5. mannitol-1-phosphate 5-dehydrogenase, EC 1.1.1.17
   D-Mannitol 1-phosphate + NAD+ <-> D-Fructose 6-phosphate + H+ + NADH  (cytosol)
   Genes: (SA43_RS14315 or WP_031602417.1) or (SA43_RS14315 or WP_031602417.1)

6. Mannose-6-Phosphate Isomerase, EC 5.3.1.8
   D-Mannose 6-phosphate <-> D-Fructose 6-phosphate  (cytosol)
   Genes: SA43_RS12280 or SA43_RS24060 or SA43_RS22195 or WP_001170625.1 or SA43_RS22300

7. sorbitol-6-phosphate dehydrogenase, EC 1.1.1.140
   NAD+ + D-Sorbitol 6-phosphate <-> D-Fructose 6-phosphate + H+ + NADH  (cytosol)
   Genes: SA43_RS09830 or SA43_RS09830

8. Ketohexokinase, EC 2.7.1.3
   ATP + D-Fructose -> ADP + D-Fructose 1-phosphate + H+  (cytosol)
   Genes: SA43_RS22925

9. D-Fructose 1-Phosphate D-Glyceraldehyde-3-Phosphate-Lyase, EC 4.1.2.13
   D-Fructose 1-phosphate <-> Dihydroxyacetone phosphate + D-Glyceraldehyde  (cytosol)
   Genes: SA43_RS10985

10. L-fuculose 1-phosphate aldolase, EC 4.1.2.17
   L-Fuculose 1-phosphate <-> Dihydroxyacetone phosphate + (S)-lactaldehyde  (cytosol)
   Genes: SA43_RS10535 or SA43_RS15390

11. Rhamnulose-1-phosphate aldolase, EC 4.1.2.19
   L-Rhamnulose 1-phosphate <-> Dihydroxyacetone phosphate + (S)-lactaldehyde  (cytosol)
   Genes: SA43_RS23760 or WP_001179685.1

12. Triokinase, EC 2.7.1.28
   ATP + D-Glyceraldehyde -> ADP + Glyceraldehyde 3-phosphate + H+  (cytosol)
   Genes: WP_000706331.1 or SA43_RS16225 or WP_000706369.1 or WP_000706487.1 or SA43_RS10465 or SA43_RS09095

13. xylose isomerase, EC 5.3.1.5
   D-glucose <-> D-Fructose  (cytosol)
   Genes: (SA43_RS14450 or WP_001149561.1) or (SA43_RS23465 or WP_000790027.1)

14. ATP:erythritol 4-phosphotransferase
   ATP + Erythritol <-> ADP + D-Erythritol 4-phosphate  (cytosol)
   Genes: SA43_RS23985 or WP_000136808.1

15. Fructose-2, 6-Bisphosphate 2-Phosphatase, EC 3.1.3.46
   beta-D-fructofuranose 2,6-bisphosphate(4-) + H2O -> D-Fructose 6-phosphate + phosphate  (cytosol)
   Genes: SA43_RS08945 or SA43_RS23890 or SA43_RS26260

16. L-fucose isomerase, EC 5.3.1.25
   L-fucose <-> L-fuculose  (cytosol)
   Genes: SA43_RS10545 or WP_000724126.1

17. L-fuculokinase, EC 2.7.1.51
   ATP + L-fuculose -> ADP + L-Fuculose 1-phosphate + H+  (cytosol)
   Genes: WP_000806795.1 or SA43_RS10550

18. Fucokinase, EC 2.7.1.52
   ATP + L-fucose -> ADP + L-Fucose 1-phosphate + H+  (cytosol)
   Genes: WP_000091249.1 or SA43_RS21665

19. Mannose-1-Phosphate Guanylyltransferase (GDP), EC 2.7.7.22
   GDP + H+ + D-Mannose 1-phosphate -> GDP-alpha-D-mannose(2-) + phosphate  (cytosol)
   Genes: (SA43_RS22195 or SA43_RS22300) or (SA43_RS22300 or SA43_RS22195)

20. GDP-D-Mannose Dehydratase, EC 4.2.1.47
   GDP-alpha-D-mannose(2-) -> GDP-4-dehydro-6-deoxy-alpha-D-mannose(2-) + H2O  (cytosol)
   Genes: SA43_RS22175 or WP_000048160.1

21. GDP-L-Fucose Synthase, EC 1.1.1.271
   GDP-4-dehydro-6-deoxy-alpha-D-mannose(2-) + H+ + NADPH -> GDP-L-fucose(2-) + NADP+  (cytosol)
   Genes: SA43_RS22180

22. Alpha-galactosidase (EC 3.2.1.22)
   H2O + mannotriose (beta-1,4) <-> D-Galactose + Melibiose  (cytosol)
   Genes: SA43_RS13205

23. mannitol:NAD+ 1-oxidoreductase
   D-Mannitol + NAD+ <-> H+ + D-Mannose + NADH  (cytosol)
   Genes: WP_000965537.1

24. Hexokinase (D-Mannose:ATP), EC 2.7.1.1, 2.7.1.7
   ATP + D-Mannose -> ADP + H+ + D-Mannose 6-phosphate  (cytosol)

25. Phosphomannomutase, EC 5.4.2.8
   D-Mannose 1-phosphate <-> D-Mannose 6-phosphate  (cytosol)
   Genes: SA43_RS22200 or SA43_RS22305 or WP_001103634.1

26. L-rhamnose isomerase, EC 5.3.1.14
   L-Rhamnose <-> L-Rhamnulose  (cytosol)
   Genes: (WP_000211462.1 or SA43_RS23755) or (WP_000211462.1 or SA43_RS23755)

27. rhamnulokinase, EC 2.7.1.5
   ATP + L-Rhamnulose -> ADP + H+ + L-Rhamnulose 1-phosphate  (cytosol)
   Genes: SA43_RS23750 or WP_000143953.1

28. D-Sorbitol Dehydrogenase (D-Fructose Producing), EC 1.1.1.14, 1.1.1.15
   NAD+ + D-glucitol -> D-Fructose + H+ + NADH  (cytosol)

29. salicylaldehyde:NAD+ oxidoreductase
   H2O + NAD+ + Salicylaldehyde <-> 2 H+ + NADH + Salicylic acid, o-Hydroxybenzoic acid  (cytosol)
   Genes: SA43_RS15020 or WP_000799940.1 or WP_001289141.1